Beta-alanine metabolism in Rhizobium leguminosarum bv phaseoli 4292
Subsystem of AGORA2 Rhizobium leguminosarum bv phaseoli 4292, a genome-scale metabolic model of Rhizobium leguminosarum bv phaseoli 4292, version 2.01. It holds 4 reactions and 12 genes.

- 4-Aminobutanal + Water + Nicotinamide adenine dinucleotide => 4-Aminobutanoate + 2 proton + Nicotinamide adenine dinucleotide - reduced in the cytosol. Aminobutyraldehyde Dehydrogenase (EC 1.2.1.-, 1.2.1.19, 1.2.1.3), encoded by (RLEG18_RS0124505 or RLEG18_RS0127985 or RLEG18_RS0115455 or RLEG18_RS0131910 or RLEG18_RS0126085 or RLEG18_RS0128260 or RLEG18_RS0110890 or RLEG18_RS0107825) or RLEG18_RS0115070. Rhea 19108; KEGG R02549; MetaNetX MNXR95191.
- 4-Aminobutanal + Water + Nicotinamide adenine dinucleotide phosphate <=> 4-Aminobutanoate + 2 proton + Nicotinamide adenine dinucleotide phosphate - reduced in the cytosol. 4-Aminobutyraldehyde:nad[c]+ oxidoreductase (EC 1.2.1.3), encoded by RLEG18_RS0110890 or RLEG18_RS0107825 or RLEG18_RS0128260 or RLEG18_RS0126085 or RLEG18_RS0131910 or RLEG18_RS0124505 or RLEG18_RS0127985 or RLEG18_RS0115455. MetaNetX MNXR14923.
- beta-Aminopropion aldehyde + Water + Nicotinamide adenine dinucleotide => beta-alanine + 2 proton + Nicotinamide adenine dinucleotide - reduced in the cytosol. Beta-Aminopropion Aldehyde:NAD+ Oxidoreductase, encoded by RLEG18_RS0107825 or RLEG18_RS0110890 or RLEG18_RS0128260 or RLEG18_RS0126085 or RLEG18_RS0131910 or RLEG18_RS0115455 or RLEG18_RS0127985 or RLEG18_RS0124505. MetaNetX MNXR95891.
- beta-alanine + Pyruvate <=> L-alanine + 3-oxopropanoate in the cytosol. B-alanine-pyruvate aminotransferase (EC 2.6.1.18), encoded by RLEG18_RS0112020 or RLEG18_RS0125075 or RLEG18_RS0102170. MetaNetX MNXR738.

Genes: RLEG18_RS0124505, RLEG18_RS0127985, RLEG18_RS0115455, RLEG18_RS0131910, RLEG18_RS0126085, RLEG18_RS0128260, RLEG18_RS0110890, RLEG18_RS0107825, RLEG18_RS0115070, RLEG18_RS0112020, RLEG18_RS0125075, RLEG18_RS0102170